unknown_taxon_SEED_model (freiburgermsu/CommScores): Glycerophospholipid metabolism
Organism: an organism or community that the file does not name
5 reactions and 8 genes.
The model file names no subsystems; reactions are grouped by the subsystem or pathway that their identifiers have in BiGG, VMH, KEGG or MetaCyc, so a group may be only a fragment of its pathway.

reaction | equation | compartment | EC | gene rule | PMID
sn-Glycero-3-phosphocholine glycerophosphohydrolase | H2O + Glycerophosphocholine -> H+ + Glycerol-3-phosphate + Choline | cytosol | 3.1.4.2, 3.1.4.46 | EA_S1_assembly.RAST.CDS.2925 or EA_S1_assembly.RAST.CDS.2925_mRNA or EA_S1_assembly.RAST.CDS.4176 or EA_S1_assembly.RAST.CDS.4176_mRNA | -
sn-Glycerol-3-phosphate:NADP+ 2-oxidoreductase | NADP + Glycerol-3-phosphate <-> NADPH + H+ + Glycerone-phosphate | cytosol | 1.1.1.94 | EA_S1_assembly.RAST.CDS.4322 or EA_S1_assembly.RAST.CDS.4322_mRNA | -
sn-Glycerol-3-phosphate:NAD+ 2-oxidoreductase | NAD + Glycerol-3-phosphate <-> NADH + H+ + Glycerone-phosphate | cytosol | 1.1.1.8, 1.1.1.94 | EA_S1_assembly.RAST.CDS.4322 or EA_S1_assembly.RAST.CDS.4322_mRNA | -
sn-Glycerol-3-phosphate:(acceptor) 2-oxidoreductase | FAD + H+ + Glycerol-3-phosphate <-> Glycerone-phosphate + FADH2 | cytosol | 1.1.5.3, 1.1.99.5 | EA_S1_assembly.RAST.CDS.3489 or EA_S1_assembly.RAST.CDS.3489_mRNA | -
sn-Glycero-3-phosphoethanolamine glycerophosphohydrolase | H2O + Glycerophosphoethanolamine -> H+ + Glycerol-3-phosphate + Aminoethanol | cytosol | 3.1.4.2, 3.1.4.46 | EA_S1_assembly.RAST.CDS.2925 or EA_S1_assembly.RAST.CDS.2925_mRNA or EA_S1_assembly.RAST.CDS.4176 or EA_S1_assembly.RAST.CDS.4176_mRNA | -

Genes: EA_S1_assembly.RAST.CDS.4322, EA_S1_assembly.RAST.CDS.4322_mRNA, EA_S1_assembly.RAST.CDS.2925, EA_S1_assembly.RAST.CDS.2925_mRNA, EA_S1_assembly.RAST.CDS.4176, EA_S1_assembly.RAST.CDS.4176_mRNA, EA_S1_assembly.RAST.CDS.3489, EA_S1_assembly.RAST.CDS.3489_mRNA